Organism: Yersinia enterocolitica subsp. enterocolitica 8081
Category: Metabolite Pathway / Metabolic
Propagated by homology from SMP0001911

## Description
Menaquinol biosynthesis starts with chorismate being metabolized into isochorismate through a isochorismate synthase. Isochorismate then interacts with 2-oxoglutare and a hydrogen ion through a 2-succinyl-5-enolpyruvyl-6-hydroxy-3-cyclohexene-1-carboxylate synthase resulting in the release of a carbon dioxide and a 2-succinyl-5-enolpyruvyl-6-hydroxy-3-cyclohexene-1-carboxylate. The latter compound then interacts with (1R,6R)-2-succinyl-6-hydroxy-2,4-cyclohexadiene-1-carboxylate synthase resulting in the release of a pyruvate and a (1R,6R)-6-hydroxy-2-succinylcyclohexa-2,4-diene-1-carboxylate. This compound is the dehydrated through a o-succinylbenzoate synthase resulting in the release of a water molecule and a 2-succinylbenzoate. This compound then interacts with a coenzyme A and an ATP through a o-succinylbenzoate CoA ligase resulting in the release of a diphosphate, a AMP and a succinylbenzoyl-CoA. The latter compound interacts with a hydrogen ion through a 1,4-dihydroxy-2-naphthoyl-CoA synthase resulting in the release of a water molecule or a 1,4-dihydroxy-2-naphthoyl-CoA. This compound then interacts with water through a 1,4-dihydroxy-2-naphthoyl-CoA thioesterase resulting in the release of a coenzyme A, a hydrogen ion and a 1,4-dihydroxy-2-naphthoate. The 1,4-dihydroxy-2-naphthoate can interact with either farnesylfarnesylgeranyl-PP or octaprenyl diphosphate and a hydrogen ion through a 1,4-dihydroxy-2-naphthoate octaprenyltransferase resulting in a release of a carbon dioxide, a pyrophosphate and a demethylmenaquinol-8. This compound then interacts with SAM through a bifunctional 2-octaprenyl-6-methoxy-1,4-benzoquinone methylase and S-adenosylmethionine:2-DMK methyltransferase resulting in a hydrogen ion, a s-adenosyl-L-homocysteine and a menaquinol.

Pathway: Menaquinol Biosythesis (SMP0462907)